Glucosinolate biosynthesis in Cutibacterium acnes HL096PA1
Subsystem of 1134454.3 (emmamglass/ProbioticsAndWomensHealth), a genome-scale metabolic model of Cutibacterium acnes HL096PA1. It holds 6 reactions and 2 genes.
The model file names no subsystems; reactions are grouped by the subsystem or pathway that their identifiers have in BiGG, VMH, KEGG or MetaCyc, so a group may be only a fragment of its pathway.
Gene identifiers with a prefix, such as pac:PPA1362, appear to be sequence matches in KEGG and can belong to other species.

- 2-(2'-Methylthio)ethylmalate ⇌ 3-(2'-Methylthio)ethylmalate in the cytosol. 2-(2'-methylthio)ethylmalate hydroxymutase (EC 5.4.4.-), encoded by pac:PPA1362 or pac:PPA1363.
- 2-(7'-Methylthio)heptylmalate ⇌ 3-(7'-Methylthio)heptylmalate in the cytosol. 2-(3'-methylthio)heptylmalate hydroxymutase (EC 5.4.4.-), encoded by pac:PPA1362 or pac:PPA1363.
- 2-(4'-Methylthio)butylmalate ⇌ 3-(4'-Methylthio)butylmalate in the cytosol. 2-(3'-methylthio)butylmalate hydroxymutase (EC 5.4.4.-), encoded by pac:PPA1362 or pac:PPA1363.
- 2-(5'-Methylthio)pentylmalate ⇌ 3-(5'-Methylthio)pentylmalate in the cytosol. 2-(3'-methylthio)pentylmalate hydroxymutase (EC 5.4.4.-), encoded by pac:PPA1362 or pac:PPA1363.
- 2-(6'-Methylthio)hexylmalate ⇌ 3-(6'-Methylthio)hexylmalate in the cytosol. 2-(3'-methylthio)hexylmalate hydroxymutase (EC 5.4.4.-), encoded by pac:PPA1362 or pac:PPA1363.
- 2-(3'-Methylthio)propylmalate ⇌ 3-(3'-Methylthio)propylmalate in the cytosol. 2-(3'-methylthio)propylmalate hydroxymutase (EC 5.4.4.-), encoded by pac:PPA1362 or pac:PPA1363.